AGORA2 Bacillus thuringiensis BMB171: Cell wall biosynthesis
Organism: Bacillus thuringiensis BMB171
75 reactions and 39 genes.

1. CDP-glycerol polyglycerophosphate glycerophosphotransferase
   N-Acetyl-beta-D-mannosaminyl-1,4-N-acetyl-D- glucosaminyldiphosphoundecaprenol + 45 CDPglycerol <-> 45 CMP + 45 proton + Prenol-45n teichoic acid  (cytosol)
   MetaNetX MNXR28650

2. D-alanine-polyphosphoribitol ligase
   45 D-alanine + 45 ATP + Prenol-45n teichoic acid -> 45 AMP + 45 Water + 45 Diphosphate + Prenol-45n teichoic acid-alanine substituted  (cytosol)
   Genes: BMB171_RS06930 and (BMB171_RS13995 or BMB171_RS06915) and BMB171_RS06925 and BMB171_RS06920
   MetaNetX MNXR28649

3. Teichoic acid D-alanine substituted export
   Peptidoglycan polymer (n-1 subunits) + Prenol-45n teichoic acid-alanine substituted <-> glycerol teichoic acid (n=45), linked, D-ala substituted + Undecaprenyl phosphate  (cytosol)
   MetaNetX MNXR28654

4. UDP-N-acetylglucosamine:undecaprenylphosphate N-acetylglucosamine -1-phosphate transferase, EC 2.7.8.33
   UDP-N-acetyl-alpha-D-glucosamine(2-) + Undecaprenyl phosphate -> UMP + Undecaprenyl diphospho N-acetyl-glucosamine  (cytosol)
   Genes: BMB171_RS25930
   MetaNetX MNXR81467

5. Minor teichoic acid synthesis (n=30)
   Water + 30 UDP-N-acetyl-D-galactosamine(2-) + 30 UDPglucose <-> minor teichoic acid (acetylgalactosamine glucose phosphate, n=30) + 30 UDP + 30 UMP  (cytosol)
   MetaNetX MNXR84311

6. teichuronic acid n=45 unlinked GalNAc-GlcA repeated
   45 UDP-N-acetyl-D-galactosamine(2-) + 45 UDP-D-glucuronate <-> 45 proton + teichuronic acid (GlcA + GalNac, 45 repeating unit) + 45 UDP + 45 UMP  (cytosol)
   Genes: unknown genes and BMB171_RS08060 and BMB171_RS08055 and unknown gene
   MetaNetX MNXR67395

7. phospho-N-acetylmuramoyl-pentapeptide-transferase (gamma-glutamate), EC 2.7.8.13
   UDP-N-acetylmuramoyl-L-alanyl-gamma-D-glutamyl-L-lysyl-D-alanyl-D-alanine + Undecaprenyl phosphate -> Undecaprenyl-diphospho-N-acetylmuramoyl-L-alanyl-gamma-D-glutamyl-L-lysyl-D-alanyl-D-alanine + UMP  (cytosol)
   Genes: BMB171_RS19405
   MetaNetX MNXR55822

8. UDP-N-acetylglucosamine-N-acetylmuramyl-(pentapeptide)pyrophosphoryl-undecaprenol N-acetylglucosamine transferase, EC 2.4.1.227
   Undecaprenyl-diphospho-N-acetylmuramoyl-L-alanyl-gamma-D-glutamyl-L-lysyl-D-alanyl-D-alanine + UDP-N-acetyl-alpha-D-glucosamine(2-) -> proton + Undecaprenyl-diphospho-N-acetylmuramoyl-(N-acetylglucosamine)-L-alanyl-gamma-D-glutamyl-L-lysyl-D-alanyl-D-alanine + UDP  (cytosol)
   Genes: BMB171_RS19390 or BMB171_RS21215 or BMB171_RS18575
   MetaNetX MNXR55984

9. glutamine synthetase (uaaGgla), EC 6.3.1.2
   ATP + Ammonium + Undecaprenyl-diphospho-N-acetylmuramoyl-(N-acetylglucosamine)-L-alanyl-gamma-D-glutamyl-L-lysyl-D-alanyl-D-alanine -> ADP + proton + hydrogenphosphate + Undecaprenyl-diphospho-N-acetylmuramoyl-(N-acetylglucosamine)-L-alanyl-D-isoglutaminyl-L-lysyl-D-alanyl-D-alanine  (cytosol)
   Genes: BMB171_RS18360
   MetaNetX MNXR83020

10. phospho-N-acetylmuramoyl-pentapeptide-transferase (meso-2,6-diaminopimelate), EC 2.7.8.13
   Undecaprenyl phosphate + UDP-N-acetylmuramoyl-L-alanyl-D-glutamyl-meso-2,6-diaminopimeloyl-D-alanyl-D-alanine -> Undecaprenyl-diphospho-N-acetylmuramoyl-L-alanyl-D-glutamyl-meso-2,6-diaminopimeloyl-D-alanyl-D-alanine + UMP  (cytosol)
   Genes: BMB171_RS19405
   MetaNetX MNXR4101

11. UDP-N-acetylglucosamine-N-acetylmuramyl-(pentapeptide)pyrophosphoryl-undecaprenol N-acetylglucosamine transferase, EC 2.4.1.227
   UDP-N-acetyl-alpha-D-glucosamine(2-) + Undecaprenyl-diphospho-N-acetylmuramoyl-L-alanyl-D-glutamyl-meso-2,6-diaminopimeloyl-D-alanyl-D-alanine -> proton + Undecaprenyl-diphospho-N-acetylmuramoyl-(N-acetylglucosamine)-L-ala-D-glu-meso-2,6-diaminopimeloyl-D-ala-D-ala + UDP  (cytosol)
   Genes: BMB171_RS19390 or BMB171_RS21215 or BMB171_RS18575
   MetaNetX MNXR55985

12. glutamine synthetase (uaagmda), EC 6.3.1.2
   ATP + Ammonium + Undecaprenyl-diphospho-N-acetylmuramoyl-(N-acetylglucosamine)-L-ala-D-glu-meso-2,6-diaminopimeloyl-D-ala-D-ala -> ADP + proton + hydrogenphosphate + Undecaprenyl-diphospho-N-acetylmuramoyl-(N-acetylglucosamine)-L-alanyl-D-glutaminyl-meso-2,6-diaminopimeloyl-D-alanyl-D-alanine  (cytosol)
   Genes: BMB171_RS18360
   MetaNetX MNXR83021

13. Peptidoglycan subunit synthesis
   Peptidoglycan polymer (n-1 subunits) + proton + Undecaprenyl-diphospho-N-acetylmuramoyl-(N-acetylglucosamine)-L-ala-D-glu-meso-2,6-diaminopimeloyl-D-ala-D-ala -> Peptidoglycan polymer (n subunits) + Carbon dioxide + Undecaprenyl diphosphate  (cytosol)
   Genes: BMB171_RS05455 or BMB171_RS07835 or BMB171_RS07355 or BMB171_RS11315 or BMB171_RS26845
   MetaNetX MNXR67415

14. undecaprenyl-diphosphatase, EC 3.6.1.27
   Water + Undecaprenyl diphosphate -> proton + hydrogenphosphate + Undecaprenyl phosphate  (cytosol)
   Genes: BMB171_RS03480 or BMB171_RS13355 or BMB171_RS06990 or BMB171_RS01595
   MetaNetX MNXR55989

15. Teichoic acid glucose substituted export
   Peptidoglycan polymer (n-1 subunits) + Prenol-45n teichoic acid-glucose substituted <-> glycerol teichoic acid (n=45), linked, glucose substituted + Undecaprenyl phosphate  (cytosol)
   MetaNetX MNXR28653

16. Teichoic acid unsubstituted export
   Peptidoglycan polymer (n-1 subunits) + Prenol-45n teichoic acid <-> glycerol teichoic acid (n=45), linked, unsubstituted + Undecaprenyl phosphate  (cytosol)
   MetaNetX MNXR28652

17. Polyglycerol-phosphate alpha-glucosyltransferase
   Prenol-45n teichoic acid + 45 UDPglucose <-> 45 proton + Prenol-45n teichoic acid-glucose substituted + 45 UDP  (cytosol)
   Genes: BMB171_RS27070
   MetaNetX MNXR80491

18. glucosamine-1-phosphate N-acetyltransferase, EC 2.3.1.157
   Acetyl-CoA + D-Glucosamine 1-phosphate -> N-Acetyl-D-glucosamine 1-phosphate + Coenzyme A + proton  (cytosol)
   Genes: 714359.3.47_5_4.peg
   MetaNetX MNXR2417

19. glutamine synthetase (uaaAgld), EC 6.3.1.2
   ATP + Ammonium + Undecaprenyl-diphospho-N-acetylmuramoyl-(N-acetylglucosamine)-L-alanyl-D-glutamyl-L-lysyl-D-alanyl-D-alanine -> ADP + proton + hydrogenphosphate + Undecaprenyl-diphospho-N-acetylmuramoyl-(N-acetylglucosamine)-L-alanyl-D-glutaminyl-L-lysyl-D-alanyl-D-alanine  (cytosol)
   Genes: BMB171_RS18360
   MetaNetX MNXR83019

20. Hexadecanoyl(palmitoyl)-glycerol-3-phosphate O-acyltransferase
   Glycerol 3-phosphate + fa6coa,Iso-C16:0 CoA Isohexadecanoyl-CoA <-> 1-hexadecanoyl-sn-glycerol 3-phosphate + Coenzyme A  (cytosol)
   Genes: BMB171_RS17855 and BMB171_RS19095
   MetaNetX MNXR80496

21. isoheptadecanoyl-UDP-glucosyltransferase (monoglucosyl)
   1,2-Diisoheptadecanoyl-sn-glycerol + UDPglucose <-> proton + Monoglucosyl-1,2 diisoheptadecanoylglycerol + UDP  (cytosol)
   Genes: BMB171_RS02575
   MetaNetX MNXR80528

22. isoheptadecanoyl-UDP-glucosyltransferase (diglucosyl)
   Monoglucosyl-1,2 diisoheptadecanoylglycerol + UDPglucose <-> Diglucosyl-1,2 diisoheptadecanoylglycerol + proton + UDP  (cytosol)
   Genes: BMB171_RS02575
   MetaNetX MNXR80519

23. isoheptadecanoyl-lipoteichoic acid synthesis (n=24), linked, unsubstituted, EC 2.7.8.12
   24 CDPglycerol + Diglucosyl-1,2 diisoheptadecanoylglycerol <-> 24 CMP + 24 proton + Isoheptadecanoyllipoteichoic acid (n=24), linked, unsubstituted  (cytosol)
   MetaNetX MNXR28749

24. Isoheptadecanoyl-lipoteichoic acid synthesis n=24 linked glucose substituted
   Isoheptadecanoyllipoteichoic acid (n=24), linked, unsubstituted + 24 UDPglucose <-> 24 proton + Isoheptadecanoyllipoteichoic acid (n=24), linked, glucose substituted + 24 UDP  (cytosol)
   Genes: BMB171_RS27070
   MetaNetX MNXR80537

25. Isoheptadecanoyl-lipoteichoic acid synthesis n=24 unlinked D-alanine substituted
   24 D-alanine + 24 ATP + Isoheptadecanoyllipoteichoic acid (n=24), linked, unsubstituted -> 24 AMP + 24 Water + Isoheptadecanoyllipoteichoic acid (n=24), linked, D-alanine substituted + 24 Diphosphate  (cytosol)
   Genes: BMB171_RS06915 or BMB171_RS13995
   MetaNetX MNXR28776

26. isoheptadecanoyl-lipoteichoic acid synthesis (n=24), linked, N-acetylglucosamine substituted, EC 2.7.8.-
   Isoheptadecanoyllipoteichoic acid (n=24), linked, unsubstituted + 24 UDP-N-acetyl-alpha-D-glucosamine(2-) <-> 24 proton + Isoheptadecanoyllipoteichoic acid (n=24), linked, N-acetyl-D-glucosamine + 24 UDP  (cytosol)
   Genes: BMB171_RS25930
   MetaNetX MNXR67457

27. isopentadecanoyl-UDP-glucosyltransferase (monoglucosyl)
   1,2-Diisopentadecanoyl-sn-glycerol + UDPglucose <-> proton + Monoglucosyl-1,2 diisopentadecanoylglycerol + UDP  (cytosol)
   Genes: BMB171_RS02575
   MetaNetX MNXR80531

28. isopentadecanoyl-UDP-glucosyltransferase (diglucosyl)
   Monoglucosyl-1,2 diisopentadecanoylglycerol + UDPglucose <-> Diglucosyl-1,2 diisopentadecanoylglycerol + proton + UDP  (cytosol)
   Genes: BMB171_RS02575
   MetaNetX MNXR80522

29. isotetradecanoyl-UDP-glucosyltransferase (monoglucosyl)
   1,2-Diisotetradecanoyl-sn-glycerol + UDPglucose <-> proton + Monoglucosyl-1,2 diisotetradecanoylglycerol + UDP  (cytosol)
   Genes: BMB171_RS02575
   MetaNetX MNXR80530

30. isotetradecanoyl-UDP-glucosyltransferase (diglucosyl)
   Monoglucosyl-1,2 diisotetradecanoylglycerol + UDPglucose <-> Diglucosyl-1,2 diisotetradecanoylglycerol + proton + UDP  (cytosol)
   Genes: BMB171_RS02575
   MetaNetX MNXR80521

31. isohexadecanoyl-UDP-glucosyltransferase (monoglucosyl)
   1,2-Diisohexadecanoyl-sn-glycerol + UDPglucose <-> proton + Monoglucosyl-1,2 diisohexadecanoylglycerol + UDP  (cytosol)
   Genes: BMB171_RS02575
   MetaNetX MNXR80533

32. isohexadecanoyl-UDP-glucosyltransferase (diglucosyl)
   Monoglucosyl-1,2 diisohexadecanoylglycerol + UDPglucose <-> Diglucosyl-1,2 diisohexadecanoylglycerol + proton + UDP  (cytosol)
   Genes: BMB171_RS02575
   MetaNetX MNXR80524

33. Myristoyl-UDP-glucosyltransferase monoglucosyl
   1,2-Diacyl-sn-glycerol (ditetradecanoyl, n-C14:0) + UDPglucose <-> proton + Monoglucosyl-1,2 dimyristoylglycerol + UDP  (cytosol)
   Genes: BMB171_RS02575
   MetaNetX MNXR80526

34. Myristoyl-UDP-glucosyltransferase diglucosyl
   Monoglucosyl-1,2 dimyristoylglycerol + UDPglucose <-> Diglucosyl-1,2 dimyristoylglycerol + proton + UDP  (cytosol)
   Genes: BMB171_RS02575
   MetaNetX MNXR80517

35. phosphoglucosamine mutase, EC 5.4.2.10
   D-Glucosamine 1-phosphate <-> D-Glucosamine 6-phosphate  (cytosol)
   Genes: 714359.3.157_3.peg
   MetaNetX MNXR4183

36. Palmitoyl-UDP-glucosyltransferase monoglucosyl
   1,2-Diacyl-sn-glycerol (dihexadecanoyl, n-C16:0) + UDPglucose <-> proton + Monoglucosyl-1,2 dipalmitoylglycerol + UDP  (cytosol)
   Genes: BMB171_RS02575
   MetaNetX MNXR80525

37. Palmitoyl-UDP-glucosyltransferase diglucosyl
   Monoglucosyl-1,2 dipalmitoylglycerol + UDPglucose <-> Diglucosyl-1,2 dipalmitoylglycerol + proton + UDP  (cytosol)
   Genes: BMB171_RS02575
   MetaNetX MNXR80516

38. Stearoyl-glycerol-3-phosphate O-acyltransferase
   Glycerol 3-phosphate + Stearoyl-CoA (n-C18:0CoA) -> 1-octadecanoyl-sn-glycerol 3-phosphate + Coenzyme A  (cytosol)
   Genes: BMB171_RS17855 and BMB171_RS19095
   MetaNetX MNXR92341

39. Stearoyl-UDP-glucosyltransferase monoglucosyl
   1,2-Diacyl-sn-glycerol (dioctadecanoyl, n-C18:0) + UDPglucose -> proton + Monoglucosyl-1,2 distearoylglycerol + UDP  (cytosol)
   Genes: BMB171_RS02575
   MetaNetX MNXR94335

40. Stearoyl-UDP-glucosyltransferase diglucosyl
   Monoglucosyl-1,2 distearoylglycerol + UDPglucose -> Diglucosyl-1,2 distearoylglycerol + proton + UDP  (cytosol)
   Genes: BMB171_RS02575
   MetaNetX MNXR80518

41. stearoyl-lipoteichoic acid synthesis (n=24), linked, unsubstituted, EC 2.7.8.12
   24 CDPglycerol + Diglucosyl-1,2 distearoylglycerol <-> 24 CMP + 24 proton + Stearoyllipoteichoic acid (n=24), linked, unsubstituted  (cytosol)
   MetaNetX MNXR28748

42. Stearoyl-lipoteichoic acsd synthesis n=24 linked glucose substituted
   Stearoyllipoteichoic acid (n=24), linked, unsubstituted + 24 UDPglucose <-> 24 proton + Stearoyllipoteichoic acid (n=24), linked, glucose substituted + 24 UDP  (cytosol)
   Genes: BMB171_RS27070
   MetaNetX MNXR80536

43. Stearoyl-lipoteichoic acid synthesis n=24 unlinked D-alanine substituted
   24 D-alanine + 24 ATP + Stearoyllipoteichoic acid (n=24), linked, unsubstituted -> 24 AMP + 24 Water + 24 Diphosphate + Stearoyllipoteichoic acid (n=24), linked, D-alanine substituted  (cytosol)
   Genes: BMB171_RS06915 or BMB171_RS13995
   MetaNetX MNXR28775

44. stearoyl-lipoteichoic acid synthesis (n=24), linked, N-acetylglucosamine substituted, EC 2.7.8.-
   Stearoyllipoteichoic acid (n=24), linked, unsubstituted + 24 UDP-N-acetyl-alpha-D-glucosamine(2-) <-> 24 proton + Stearoyllipoteichoic acid (n=24), linked, N-acetyl-D-glucosamine + 24 UDP  (cytosol)
   Genes: BMB171_RS25930
   MetaNetX MNXR67456

45. Tetradecanoyl-CoA(myristoyl)-glycerol-3-phosphate O-acyltransferase
   Glycerol 3-phosphate + Tetradecanoyl-CoA (n-C14:0CoA) <-> 1-tetradecanoyl-sn-glycerol 3-phosphate + Coenzyme A  (cytosol)
   Genes: BMB171_RS17855 and BMB171_RS19095
   MetaNetX MNXR28660

46. DTDP-4-Dehydrorhamnose 3, 5-Epimerase, EC 5.1.3.13
   dTDP-4-dehydro-6-deoxy-alpha-D-glucose(2-) -> dTDP-4-dehydro-6-deoxy-L-mannose(2-)  (cytosol)
   Genes: BMB171_RS06185 or BMB171_RS26280
   MetaNetX MNXR74752

47. anteisoheptadecanoyl-lipoteichoic acid synthesis (n=24), linked, unsubstituted, EC 2.7.8.12
   24 CDPglycerol + Diglucosyl-1,2 dianteisoheptadecanoylglycerol <-> Anteisoheptadecanoyllipoteichoic acid (n=24), linked, unsubstituted + 24 CMP + 24 proton  (cytosol)
   MetaNetX MNXR28750

48. Anteisoheptadecanoyl-lipoteichoic acid synthesis n=24 linked glucose substituted
   Anteisoheptadecanoyllipoteichoic acid (n=24), linked, unsubstituted + 24 UDPglucose <-> Anteisoheptadecanoyllipoteichoic acid (n=24), linked, glucose substituted + 24 proton + 24 UDP  (cytosol)
   Genes: BMB171_RS27070
   MetaNetX MNXR80538

49. Anteisoheptadecanoyl-lipoteichoic acid synthesis n=24 unlinked D-alanine substituted
   Anteisoheptadecanoyllipoteichoic acid (n=24), linked, unsubstituted + 24 D-alanine + 24 ATP -> Anteisoheptadecanoyllipoteichoic acid (n=24), linked, D-alanine substituted + 24 AMP + 24 Water + 24 Diphosphate  (cytosol)
   Genes: BMB171_RS06915 or BMB171_RS13995
   MetaNetX MNXR28777

50. anteisoheptadecanoyl-lipoteichoic acid synthesis (n=24), linked, N-acetylglucosamine substituted, EC 2.7.8.-
   Anteisoheptadecanoyllipoteichoic acid (n=24), linked, unsubstituted + 24 UDP-N-acetyl-alpha-D-glucosamine(2-) <-> Anteisoheptadecanoyllipoteichoic acid (n=24), linked, N-acetyl-D-glucosamine + 24 proton + 24 UDP  (cytosol)
   Genes: BMB171_RS25930
   MetaNetX MNXR67458

51. Myristoyl-lipoteichoic acid synthesis n=24 linked glucose substituted
   Myristoyllipoteichoic acid (n=24), linked, unsubstituted + 24 UDPglucose <-> 24 proton + Myristoyllipoteichoic acid (n=24), linked, glucose substituted + 24 UDP  (cytosol)
   Genes: BMB171_RS27070
   MetaNetX MNXR80535

52. Palmitoyl-lipoteichoic acid synthesis n=24 linked glucose substituted
   Palmitoyllipoteichoic acid (n=24), linked, unsubstituted + 24 UDPglucose <-> 24 proton + Palmitoyllipoteichoic acid (n=24), linked, glucose substituted + 24 UDP  (cytosol)
   Genes: BMB171_RS27070
   MetaNetX MNXR80534

53. Anteisopentadecanoyl-lipoteichoic acid synthesis n=24 linked glucose substituted
   Anteisopentadecanoyllipoteichoic acid (n=24), linked, unsubstituted + 24 UDPglucose <-> Anteisopentadecanoyllipoteichoic acid (n=24), linked, glucose substituted + 24 proton + 24 UDP  (cytosol)
   Genes: BMB171_RS27070
   MetaNetX MNXR80541

54. Isotetradecanoyl-lipoteichoic acid synthesis n=24 linked glucose substituted
   Isotetradecanoyllipoteichoic acid (n=24), linked, unsubstituted + 24 UDPglucose <-> 24 proton + Isotetradecanoyllipoteichoic acid (n=24), linked, glucose substituted + 24 UDP  (cytosol)
   Genes: BMB171_RS27070
   MetaNetX MNXR80539

55. Isopentadecanoyl-lipoteichoic acid synthesis n=24 linked glucose substituted
   Isopentadecanoyllipoteichoic acid (n=24), linked, unsubstituted + 24 UDPglucose <-> 24 proton + Isopentadecanoyllipoteichoic acid (n=24), linked, glucose substituted + 24 UDP  (cytosol)
   Genes: BMB171_RS27070
   MetaNetX MNXR80540

56. Isohexadecanoyl-lipoteichoic acid synthesis n=24 linked glucose substituted
   Isohexadecanoyllipoteichoic acid (n=24), linked, unsubstituted + 24 UDPglucose <-> 24 proton + Isohexadecanoyllipoteichoic acid (n=24), linked, glucose substituted + 24 UDP  (cytosol)
   Genes: BMB171_RS27070
   MetaNetX MNXR80542

57. Myristoyl-lipoteichoic acid synthesis n=24 unlinked D-alanine substituted
   24 D-alanine + 24 ATP + Myristoyllipoteichoic acid (n=24), linked, unsubstituted -> 24 AMP + 24 Water + Myristoyllipoteichoic acid (n=24), linked, D-alanine substituted + 24 Diphosphate  (cytosol)
   Genes: BMB171_RS13995 or BMB171_RS06915
   MetaNetX MNXR94336

58. Palmitoyl-lipoteichoic acid synthesis n=24 unlinked D-alanine substituted
   24 D-alanine + 24 ATP + Palmitoyllipoteichoic acid (n=24), linked, unsubstituted -> 24 AMP + 24 Water + Palmitoyllipoteichoic acid (n=24), linked, D-alanine substituted + 24 Diphosphate  (cytosol)
   Genes: BMB171_RS13995 or BMB171_RS06915
   MetaNetX MNXR28773

59. Anteisopentadecanoyl-lipoteichoic acid synthesis n=24 unlinked D-alanine substituted
   Anteisopentadecanoyllipoteichoic acid (n=24), linked, unsubstituted + 24 D-alanine + 24 ATP -> Anteisopentadecanoyllipoteichoic acid (n=24), linked, D-alanine substituted + 24 AMP + 24 Water + 24 Diphosphate  (cytosol)
   Genes: BMB171_RS13995 or BMB171_RS06915
   MetaNetX MNXR80543

60. Isotetradecanoyl-lipoteichoic acid synthesis n=24 unlinked D-alanine substituted
   24 D-alanine + 24 ATP + Isotetradecanoyllipoteichoic acid (n=24), linked, unsubstituted -> 24 AMP + 24 Water + Isotetradecanoyllipoteichoic acid (n=24), linked, D-alanine substituted + 24 Diphosphate  (cytosol)
   Genes: BMB171_RS06915 or BMB171_RS13995
   MetaNetX MNXR28778

61. Isopentadecanoyl-lipoteichoic acid synthesis n=24 unlinked D-alanine substituted
   24 D-alanine + 24 ATP + Isopentadecanoyllipoteichoic acid (n=24), linked, unsubstituted -> 24 AMP + 24 Water + Isopentadecanoyllipoteichoic acid (n=24), linked, D-alanine substituted + 24 Diphosphate  (cytosol)
   Genes: BMB171_RS13995 or BMB171_RS06915
   MetaNetX MNXR28779

62. Isohexadecanoyl-lipoteichoic acid synthesis n=24 unlinked D-alanine substituted
   24 D-alanine + 24 ATP + Isohexadecanoyllipoteichoic acid (n=24), linked, unsubstituted -> 24 AMP + 24 Water + Isohexadecanoyllipoteichoic acid (n=24), linked, D-alanine substituted + 24 Diphosphate  (cytosol)
   Genes: BMB171_RS06915 or BMB171_RS13995
   MetaNetX MNXR28781

63. myristoyl-lipoteichoic acid synthesis (n=24), linked, N-acetylglucosamine substituted, EC 2.7.8.-
   Myristoyllipoteichoic acid (n=24), linked, unsubstituted + 24 UDP-N-acetyl-alpha-D-glucosamine(2-) <-> 24 proton + Myristoyllipoteichoic acid (n=24), linked, N-acetyl-D-glucosamine + 24 UDP  (cytosol)
   Genes: BMB171_RS25930
   MetaNetX MNXR67455

64. palmitoyl-lipoteichoic acid synthesis (n=24), linked, N-acetylglucosamine substituted, EC 2.7.8.-
   Palmitoyllipoteichoic acid (n=24), linked, unsubstituted + 24 UDP-N-acetyl-alpha-D-glucosamine(2-) <-> 24 proton + Palmitoyllipoteichoic acid (n=24), linked, N-acetyl-D-glucosamine + 24 UDP  (cytosol)
   Genes: BMB171_RS25930
   MetaNetX MNXR67454

65. anteisopentadecanoyl-lipoteichoic acid synthesis (n=24), linked, N-acetylglucosamine substituted, EC 2.7.8.-
   Anteisopentadecanoyllipoteichoic acid (n=24), linked, unsubstituted + 24 UDP-N-acetyl-alpha-D-glucosamine(2-) <-> Anteisopentadecanoyllipoteichoic acid (n=24), linked, N-acetyl-D-glucosamine + 24 proton + 24 UDP  (cytosol)
   Genes: BMB171_RS25930
   MetaNetX MNXR67461

66. isotetradecanoyl-lipoteichoic acid synthesis (n=24), linked, N-acetylglucosamine substituted, EC 2.7.8.-
   Isotetradecanoyllipoteichoic acid (n=24), linked, unsubstituted + 24 UDP-N-acetyl-alpha-D-glucosamine(2-) <-> 24 proton + Isotetradecanoyllipoteichoic acid (n=24), linked, N-acetyl-D-glucosamine + 24 UDP  (cytosol)
   Genes: BMB171_RS25930
   MetaNetX MNXR67459

67. isopentadecanoyl-lipoteichoic acid synthesis (n=24), linked, N-acetylglucosamine substituted, EC 2.7.8.-
   Isopentadecanoyllipoteichoic acid (n=24), linked, unsubstituted + 24 UDP-N-acetyl-alpha-D-glucosamine(2-) <-> 24 proton + Isopentadecanoyllipoteichoic acid (n=24), linked, N-acetyl-D-glucosamine + 24 UDP  (cytosol)
   Genes: BMB171_RS25930
   MetaNetX MNXR67460

68. isohexadecanoyl-lipoteichoic acid synthesis (n=24), linked, N-acetylglucosamine substituted, EC 2.7.8.-
   Isohexadecanoyllipoteichoic acid (n=24), linked, unsubstituted + 24 UDP-N-acetyl-alpha-D-glucosamine(2-) <-> 24 proton + Isohexadecanoyllipoteichoic acid (n=24), linked, N-acetyl-D-glucosamine + 24 UDP  (cytosol)
   Genes: BMB171_RS25930
   MetaNetX MNXR67462

69. UDP-N-acetylenolpyruvoylglucosamine reductase, EC 1.1.1.158
   proton + Nicotinamide adenine dinucleotide phosphate - reduced + UDP-N-acetyl-3-O-(1-carboxyvinyl)-D-glucosamine -> Nicotinamide adenine dinucleotide phosphate + UDP-N-acetylmuramate  (cytosol)
   Genes: BMB171_RS08385 or BMB171_RS25310 or BMB171_RS19385
   MetaNetX MNXR55988

70. UDP-N-acetylmuramoyl-L-alanine synthetase, EC 6.3.2.8
   L-alanine + ATP + UDP-N-acetylmuramate -> ADP + proton + hydrogenphosphate + UDP-N-acetylmuramoyl-L-alanine  (cytosol)
   Genes: BMB171_RS23340
   MetaNetX MNXR55986

71. UDP-N-acetylmuramoyl-L-alanyl-D-glutamate synthetase, EC 6.3.2.9
   ATP + D-Glutamate + UDP-N-acetylmuramoyl-L-alanine -> ADP + proton + hydrogenphosphate + UDP-N-acetylmuramoyl-L-alanyl-D-glutamate  (cytosol)
   Genes: BMB171_RS19400
   MetaNetX MNXR5205

72. UDP-N-acetylmuramoyl-L-alanyl-D-glutamyl-meso-2,6-diaminopimelate synthetase, EC 6.3.2.13
   meso-2,6-Diaminoheptanedioate + ATP + UDP-N-acetylmuramoyl-L-alanyl-D-glutamate -> ADP + proton + hydrogenphosphate + UDP-N-acetylmuramoyl-L-alanyl-D-gamma-glutamyl-meso-2,6-diaminopimelate  (cytosol)
   Genes: BMB171_RS19410
   MetaNetX MNXR5186

73. UDP-N-acetylmuramoyl-L-alanyl-D-glutamyl-meso-2,6-diaminopimeloyl-D-alanyl-D-alanine synthetase, EC 6.3.2.15
   D-Alanyl-D-alanine + ATP + UDP-N-acetylmuramoyl-L-alanyl-D-gamma-glutamyl-meso-2,6-diaminopimelate -> ADP + proton + hydrogenphosphate + UDP-N-acetylmuramoyl-L-alanyl-D-glutamyl-meso-2,6-diaminopimeloyl-D-alanyl-D-alanine  (cytosol)
   MetaNetX MNXR5251

74. Undecaprenyl diphosphate synthase, EC 2.5.1.31
   Farnesyl diphosphate + 8 Isopentenyl diphosphate -> 8 Diphosphate + Undecaprenyl diphosphate  (cytosol)
   Genes: BMB171_RS18945
   MetaNetX MNXR55990

75. URFGTT, EC 2.1.1.-
   2-Octaprenyl-6-methoxy-1,4-benzoquinone + S-Adenosyl-L-methionine -> 2-Octaprenyl-3-methyl-6-methoxy-1,4-benzoquinone + S-Adenosyl-L-homocysteine + proton  (cytosol)
   Genes: 714359.3.1447_13.peg or 714359.3.2007_13.peg
   MetaNetX MNXR56039

Genes: BMB171_RS25930, BMB171_RS06930, BMB171_RS13995, BMB171_RS06915, BMB171_RS06925, BMB171_RS06920, 714359.3.47_5_4.peg, BMB171_RS18360, BMB171_RS17855, BMB171_RS19095, BMB171_RS02575, BMB171_RS19405, BMB171_RS05455, BMB171_RS07835, BMB171_RS07355, BMB171_RS11315, BMB171_RS26845, 714359.3.157_3.peg, BMB171_RS27070, BMB171_RS06185, BMB171_RS26280, BMB171_RS08060, BMB171_RS08055, BMB171_RS19410, BMB171_RS19390, BMB171_RS21215, BMB171_RS18575, BMB171_RS19400, BMB171_RS23340, BMB171_RS08385, BMB171_RS25310, BMB171_RS19385, BMB171_RS03480, BMB171_RS13355, BMB171_RS06990, BMB171_RS01595, BMB171_RS18945, 714359.3.1447_13.peg, 714359.3.2007_13.peg